Biotin metabolism in Alkalithermobacter paradoxus
Subsystem of 29349.0 (lanl/friendlyNets), a genome-scale metabolic model of Alkalithermobacter paradoxus. It holds 5 reactions and 1 gene.
The model file names no subsystems; reactions are grouped by the subsystem or pathway that their identifiers have in BiGG, VMH, KEGG or MetaCyc, so a group may be only a fragment of its pathway.

1. Biotin:CoA ligase (AMP-forming) (rxn00792_c0), EC 6.2.1.11, 6.3.4.10, 6.3.4.11
   BIOT + ATP => PPi + Biotinyl-5-AMP  (cytosol)
   Genes: WP_079413525.1

2. Biotinyl-5'-AMP:apo-[carboxylase] ligase (AMP-forming) (rxn06864_c0), EC 6.3.4.10, 6.3.4.11, 6.3.4.15
   Biotinyl-5-AMP + Apo-[carboxylase] <=> AMP + H+ + Holo-[carboxylase]  (cytosol)
   Genes: WP_079413525.1

3. pimelyl-[acyl-carrier protein] methyl ester hydrolase (rxn16573_c0), EC 3.1.1.85
   O-[S-(6-methoxycarbonylhexanoyl)pantetheine-4'-phosphoryl]-L-serine(1-) residue + H2O => Methanol + 7-Hydroxy-7-oxoheptanoyl-[acyl-carrier protein]  (cytosol)

4. RXN-11484 (rxn21864_c0), EC 2.3.1.47
   L-Alanine + H+ + 7-Hydroxy-7-oxoheptanoyl-[acyl-carrier protein] => CO2 + 8-Amino-7-oxononanoate + ACP  (cytosol)

5. S-Adenosyl-L-methionine:8-amino-7-oxononanoate aminotransferase (rxn02312_c0), EC 2.6.1.62
   8-Amino-7-oxononanoate + S-Adenosyl-L-methionine => 7-8-Diaminononanoate + S-Adenosyl-4-methylthio-2-oxobutanoate  (cytosol)